Cardiolipin Biosynthesis CL(a-13:0/i-16:0/i-18:0/i-21:0)[rac] (SMP0440114)

Organism: Homo sapiens
Category: Metabolite Pathway / Metabolic

Summary
Cardiolipin (CL) is an important component of the inner mitochondrial membrane where it constitutes about 20% of the total lipid composition. It is essential for the optimal function of numerous enzymes that are involved in mitochondrial energy metabolism (Wikipedia). Cardiolipin biosynthesis occurs mainly in the mitochondria, but there also exists an alternative synthesis route for CDP-diacylglycerol that takes place in the endoplasmic reticulum. This second route may supplement this pathway. All membrane-localized enzymes are coloured dark green in the image. First, dihydroxyacetone phosphate (or glycerone phosphate) from glycolysis is used by the cytosolic enzyme glycerol-3-phosphate dehydrogenase [NAD(+)] to synthesize sn-glycerol 3-phosphate. Second, the mitochondrial outer membrane enzyme glycerol-3-phosphate acyltransferase esterifies an acyl-group to the sn-1 position of sn-glycerol 3-phosphate to form 1-acyl-sn-glycerol 3-phosphate (lysophosphatidic acid or LPA). Third, the enzyme 1-acyl-sn-glycerol-3-phosphate acyltransferase converts LPA into phosphatidic acid (PA or 1,2-diacyl-sn-glycerol 3-phosphate) by esterifying an acyl-group to the sn-2 position of the glycerol backbone. PA is then transferred to the inner mitochondrial membrane to continue cardiolipin synthesis. Fourth, magnesium-dependent phosphatidate cytidylyltransferase catalyzes the conversion of PA into CDP-diacylglycerol. Fifth, CDP-diacylglycerol--glycerol-3-phosphate 3-phosphatidyltransferase synthesizes phosphatidylglycerophosphate (PGP). Sixth, phosphatidylglycerophosphatase and protein-tyrosine phosphatase dephosphorylates PGP to form phosphatidylglycerol (PG). Last, cardiolipin synthase catalyzes the synthesis of cardiolipin by transferring a phosphatidyl group from a second CDP-diacylglycerol to PG. It requires a divalent metal cation cofactor.

References
PMID 16678169, PMID 21173190, PMID 22409430, PMID 16460752, PMID 24549054, PMID 7772607, PMID 14702039, PMID 17974005